One subsystem of AGORA2 Sarcina nov ERR1204023, a genome-scale metabolic model of Sarcina nov ERR1204023, version 2.01: 5 reactions and 4 genes.

- Formate + NAD+ → CO2 + NADH in the cytosol. Formate Dehydrogenase (EC 1.2.1.2), encoded by ERR1204023.contigs.RAST.CDS.865. Rhea 15988; KEGG R00519; MetaNetX MNXR99475.
- glyoxylate + H2O + NAD+ → 2 H+ + NADH + oxalate(2-) in the cytosol. Glyoxylate Oxidase, encoded by ERR1204023.contigs.RAST.CDS.2301. MetaNetX MNXR100304.
- H+ + (S)-lactaldehyde + NADH ⇌ (S)-propane-1,2-diol + NAD+ in the cytosol. lacaldehyde reductase (S-propane-1,2-diol forming) (EC 1.1.1.77), encoded by ERR1204023.contigs.RAST.CDS.1648. Rhea 15936; KEGG R02258; MetaNetX MNXR95714.
- 2-Hydroxy-3-oxopropanoate + H+ + NADH → D-glycerate + NAD+ in the cytosol. tartronate semialdehyde reductase irreversible, encoded by ERR1204023.contigs.RAST.CDS.161.
- 2-Hydroxy-3-oxopropanoate + H+ + NADPH ⇌ D-glycerate + NADP+ in the cytosol. tartronate semialdehyde reductase, NADP (EC 1.1.1.60), encoded by ERR1204023.contigs.RAST.CDS.161. MetaNetX MNXR6034.

Genes: ERR1204023.contigs.RAST.CDS.865, ERR1204023.contigs.RAST.CDS.2301, ERR1204023.contigs.RAST.CDS.1648, ERR1204023.contigs.RAST.CDS.161

Subsystem: Glyoxylate and dicarboxylate metabolism